One subsystem of RA10 (SystemsBioinformatics/pub-data), a genome-scale metabolic model of Pseudomonas putida KT2440: 6 reactions and 7 genes.

1. phosphoenolpyruvate carboxylase, EC 4.1.1.31
   hydrogencarbonate + phosphoenolpyruvate → oxaloacetate + phosphate  (system)
   Genes: PP_1505

2. citrate synthase;, EC 2.3.3.16, 2.3.3.1
   acetyl-CoA + oxaloacetate + H2O → citrate + CoA + H+  (system)
   Genes: PP_4194

3. aconitase;citrate hydro-lyase (cis-aconitate-forming);aconitate hydratase;citrate dehydratase;Cytoplasmic aconitate hydratase
   citrate ⇌ cis-aconitate + H2O  (system)
   Genes: PP_2112 or PP_2336 or PP_2339

4. aconitate hydratase;D-threo-isocitrate hydro-lyase (cis-aconitate-forming);aconitase
   cis-aconitate + H2O ⇌ D-threo-isocitrate  (system)
   Genes: PP_2112 or PP_2336 or PP_2339

5. isocitrate dehydrogenase;NADP-dependent isocitrate dehydrogenase;NADP+-dependent isocitrate dehydrogenase, EC 1.1.1.42
   NADP+ + D-threo-isocitrate ⇌ 2-oxoglutarate + CO2 + NADPH  (system)
   Genes: PP_4012

6. glutamine synthetase;cytosolic glutamine synthetase;L-glutamine synthetase, EC 6.3.1.2
   ammonium + ATP + L-glutamate → ADP + L-glutamine + H+ + phosphate  (system)
   Genes: PP_5046

Subsystem: L-glutamine biosynthesis III